One subsystem of bin15_IDBA_re-assembly_contigs.fa_assembly.RAST.mdl (vicru93/Community-scale-metabolic-modelling-in-AD), a genome-scale metabolic model of an organism or community that the file does not name: 20 reactions and 28 genes.
The model file names no subsystems; reactions are grouped by the subsystem or pathway that their identifiers have in BiGG, VMH, KEGG or MetaCyc, so a group may be only a fragment of its pathway.

- H2O + L-Arginine → NH3 + Citrulline in the cytosol. L-Arginine iminohydrolase (EC 3.5.3.6), encoded by bin15_IDBA_re-assembly_contigs.fa_assembly.RAST.CDS.1387 and bin15_IDBA_re-assembly_contigs.fa_assembly.RAST.CDS.1387_mRNA.
- H2O + N-Acetyl-L-citrulline ⇌ Acetate + Citrulline in the cytosol. N-acetyl-L-citrulline amidohydrolase (EC 3.5.1.16), encoded by bin15_IDBA_re-assembly_contigs.fa_assembly.RAST.CDS.841_mRNA and bin15_IDBA_re-assembly_contigs.fa_assembly.RAST.CDS.1370_mRNA and bin15_IDBA_re-assembly_contigs.fa_assembly.RAST.CDS.841 and bin15_IDBA_re-assembly_contigs.fa_assembly.RAST.CDS.1370.
- H2O + N-Acetylornithine ⇌ Acetate + Ornithine in the cytosol. N2-Acetyl-L-ornithine amidohydrolase (EC 3.5.1.16, 3.5.1.14), encoded by bin15_IDBA_re-assembly_contigs.fa_assembly.RAST.CDS.841_mRNA and bin15_IDBA_re-assembly_contigs.fa_assembly.RAST.CDS.1370_mRNA and bin15_IDBA_re-assembly_contigs.fa_assembly.RAST.CDS.841 and bin15_IDBA_re-assembly_contigs.fa_assembly.RAST.CDS.1370.
- L-Glutamate + N-Acetylornithine ⇌ Ornithine + N-Acetyl-L-glutamate in the cytosol. N2-Acetyl-L-ornithine:L-glutamate N-acetyltransferase (EC 2.3.1.35), encoded by bin15_IDBA_re-assembly_contigs.fa_assembly.RAST.CDS.1210.
- Ornithine + H+ → CO2 + Putrescine in the cytosol. L-ornithine carboxy-lyase (putrescine-forming) (EC 4.1.1.17), no gene assigned.
- 2-Oxoglutarate + Putrescine ⇌ L-Glutamate + 4-Aminobutanal in the cytosol. putrescine:2-oxoglutarate aminotransferase (EC 2.6.1.82, 2.6.1.29), encoded by bin15_IDBA_re-assembly_contigs.fa_assembly.RAST.CDS.341_mRNA and bin15_IDBA_re-assembly_contigs.fa_assembly.RAST.CDS.341.
- ATP + L-Glutamate → ADP + L-Glutamyl 5-phosphate in the cytosol. ATP:L-glutamate 5-phosphotransferase (EC 2.7.2.11), encoded by bin15_IDBA_re-assembly_contigs.fa_assembly.RAST.CDS.653.
- NADPH + H+ + L-Glutamyl 5-phosphate → NADP + Phosphate + L-Glutamate5-semialdehyde in the cytosol. L-glutamate-5-semialdehyde:NADP+ 5-oxidoreductase (phosphorylating) (EC 1.2.1.41), encoded by bin15_IDBA_re-assembly_contigs.fa_assembly.RAST.CDS.655_mRNA and bin15_IDBA_re-assembly_contigs.fa_assembly.RAST.CDS.960 and bin15_IDBA_re-assembly_contigs.fa_assembly.RAST.CDS.655 and bin15_IDBA_re-assembly_contigs.fa_assembly.RAST.CDS.960_mRNA.
- L-Glutamate5-semialdehyde → H2O + H+ + 1-Pyrroline-5-carboxylate in the cytosol. L-glutamate 5-semialdehyde dehydratase (spontaneous), no gene assigned.
- NADP + L-Proline ⇌ NADPH + 2 H+ + 1-Pyrroline-5-carboxylate in the cytosol. L-Proline:NADP+ 5-oxidoreductase (EC 1.5.1.2), encoded by bin15_IDBA_re-assembly_contigs.fa_assembly.RAST.CDS.652_mRNA and bin15_IDBA_re-assembly_contigs.fa_assembly.RAST.CDS.652.
- NAD + L-Proline ⇌ NADH + 2 H+ + 1-Pyrroline-5-carboxylate in the cytosol. L-Proline:NAD+ 5-oxidoreductase (EC 1.5.1.2), encoded by bin15_IDBA_re-assembly_contigs.fa_assembly.RAST.CDS.652_mRNA and bin15_IDBA_re-assembly_contigs.fa_assembly.RAST.CDS.652.
- L-Glutamate + L-Glutamate5-semialdehyde → 2-Oxoglutarate + Ornithine in the cytosol. L-Ornithine:2-oxo-acid aminotransferase (EC 2.6.1.13), no gene assigned.
- 2-Oxoglutarate + N-Acetylornithine ⇌ L-Glutamate + 2-Acetamido-5-oxopentanoate in the cytosol. N2-Acetyl-L-ornithine:2-oxoglutarate aminotransferase (EC 2.6.1.11), encoded by bin15_IDBA_re-assembly_contigs.fa_assembly.RAST.CDS.1098 and bin15_IDBA_re-assembly_contigs.fa_assembly.RAST.CDS.1098_mRNA.
- Acetyl-CoA + L-Glutamate → CoA + H+ + N-Acetyl-L-glutamate in the cytosol. Acetyl-CoA:L-glutamate N-acetyltransferase (EC 2.3.1.1), encoded by bin15_IDBA_re-assembly_contigs.fa_assembly.RAST.CDS.1210 or (bin15_IDBA_re-assembly_contigs.fa_assembly.RAST.CDS.222 and bin15_IDBA_re-assembly_contigs.fa_assembly.RAST.CDS.222_mRNA).
- Ornithine + Carbamoylphosphate → Phosphate + H+ + Citrulline in the cytosol. Carbamoyl-phosphate:L-ornithine carbamoyltransferase (EC 2.1.3.3), no gene assigned.
- H2O + Agmatine → Urea + Putrescine in the cytosol. Agmatine amidinohydrolase (EC 3.5.3.11), encoded by bin15_IDBA_re-assembly_contigs.fa_assembly.RAST.CDS.548_mRNA and bin15_IDBA_re-assembly_contigs.fa_assembly.RAST.CDS.548.
- NADPH + H+ + n-acetylglutamyl-phosphate → NADP + Phosphate + 2-Acetamido-5-oxopentanoate in the cytosol. N-acetyl-L-glutamate-5-semialdehyde:NADP+ 5-oxidoreductase (phosphrylating) (EC 1.2.1.38), encoded by bin15_IDBA_re-assembly_contigs.fa_assembly.RAST.CDS.1211_mRNA and bin15_IDBA_re-assembly_contigs.fa_assembly.RAST.CDS.1211.
- H2O + Agmatine → NH3 + N-Carbamoylputrescine in the cytosol. Agmatine iminohydrolase (EC 3.5.3.12), encoded by bin15_IDBA_re-assembly_contigs.fa_assembly.RAST.CDS.1279_mRNA and bin15_IDBA_re-assembly_contigs.fa_assembly.RAST.CDS.1279.
- H2O + 2 H+ + N-Carbamoylputrescine → CO2 + NH3 + Putrescine in the cytosol. N-Carbamoylputrescine amidohydrolase (EC 3.5.1.53), encoded by bin15_IDBA_re-assembly_contigs.fa_assembly.RAST.CDS.721 or (bin15_IDBA_re-assembly_contigs.fa_assembly.RAST.CDS.721_mRNA and bin15_IDBA_re-assembly_contigs.fa_assembly.RAST.CDS.721).
- Phosphocreatine → Phosphate + Creatinine in the cytosol. rxn05129, no gene assigned.

Genes: bin15_IDBA_re-assembly_contigs.fa_assembly.RAST.CDS.653, bin15_IDBA_re-assembly_contigs.fa_assembly.RAST.CDS.1210, bin15_IDBA_re-assembly_contigs.fa_assembly.RAST.CDS.222, bin15_IDBA_re-assembly_contigs.fa_assembly.RAST.CDS.222_mRNA, bin15_IDBA_re-assembly_contigs.fa_assembly.RAST.CDS.1387, bin15_IDBA_re-assembly_contigs.fa_assembly.RAST.CDS.1387_mRNA, bin15_IDBA_re-assembly_contigs.fa_assembly.RAST.CDS.1098, bin15_IDBA_re-assembly_contigs.fa_assembly.RAST.CDS.1098_mRNA, bin15_IDBA_re-assembly_contigs.fa_assembly.RAST.CDS.341_mRNA, bin15_IDBA_re-assembly_contigs.fa_assembly.RAST.CDS.341, bin15_IDBA_re-assembly_contigs.fa_assembly.RAST.CDS.652_mRNA, bin15_IDBA_re-assembly_contigs.fa_assembly.RAST.CDS.652, bin15_IDBA_re-assembly_contigs.fa_assembly.RAST.CDS.841_mRNA, bin15_IDBA_re-assembly_contigs.fa_assembly.RAST.CDS.1370_mRNA, bin15_IDBA_re-assembly_contigs.fa_assembly.RAST.CDS.841, bin15_IDBA_re-assembly_contigs.fa_assembly.RAST.CDS.1370, bin15_IDBA_re-assembly_contigs.fa_assembly.RAST.CDS.721, bin15_IDBA_re-assembly_contigs.fa_assembly.RAST.CDS.721_mRNA, bin15_IDBA_re-assembly_contigs.fa_assembly.RAST.CDS.548_mRNA, bin15_IDBA_re-assembly_contigs.fa_assembly.RAST.CDS.548, bin15_IDBA_re-assembly_contigs.fa_assembly.RAST.CDS.655_mRNA, bin15_IDBA_re-assembly_contigs.fa_assembly.RAST.CDS.960, bin15_IDBA_re-assembly_contigs.fa_assembly.RAST.CDS.655, bin15_IDBA_re-assembly_contigs.fa_assembly.RAST.CDS.960_mRNA, bin15_IDBA_re-assembly_contigs.fa_assembly.RAST.CDS.1211_mRNA, bin15_IDBA_re-assembly_contigs.fa_assembly.RAST.CDS.1211, bin15_IDBA_re-assembly_contigs.fa_assembly.RAST.CDS.1279_mRNA, bin15_IDBA_re-assembly_contigs.fa_assembly.RAST.CDS.1279

Subsystem: Arginine and proline metabolism